# Sulfur cycle - Stutzerimonas stutzeri RCH2
KEGG pathway psh01320
Organism: Stutzerimonas stutzeri RCH2 (Prokaryotes > Bacteria > other Gammaproteobacteria > Stutzerimonas)
Genes are placed on KEGG's reference pathway by orthology. The organism may not use every step.
Class: Pathway map

Assimilatory sulfate reduction, sulfate => H2S (module M00176, complete in this genome)
Step 1: Sulfate => Adenylyl sulfate. ATP + Sulfate <=> Diphosphate + Adenylyl sulfate (R00529, EC 2.7.7.4). Catalysed by bifunctional enzyme CysN/CysC: Psest_3293; sulfate adenylyltransferase subunit 2: Psest_3294.
Step 2: Adenylyl sulfate => 3'-Phosphoadenylyl sulfate. ATP + Adenylyl sulfate <=> ADP + 3'-Phosphoadenylyl sulfate (R00509, EC 2.7.1.25). Catalysed by bifunctional enzyme CysN/CysC: Psest_3293.
Step 3: 3'-Phosphoadenylyl sulfate => Sulfite. Thioredoxin + 3'-Phosphoadenylyl sulfate <=> Thioredoxin disulfide + Sulfite + Adenosine 3',5'-bisphosphate (R02021, EC 1.8.4.8). Catalysed by phosphoadenosine phosphosulfate reductase: Psest_2328.
Step 4: Sulfite => Hydrogen sulfide. Hydrogen sulfide + 3 NADP+ + 3 H2O <=> Sulfite + 3 NADPH + 3 H+ (R00858, EC 1.8.1.2). Catalysed by sulfite reductase (NADPH) flavoprotein alpha-component: Psest_3345; sulfite reductase (NADPH) hemoprotein beta-component: Psest_2089.

Further reactions
  Thiosulfate => Tetrathionate. 2 Thiosulfate + 2 Ferricytochrome c <=> Tetrathionate + 2 Ferrocytochrome c (R00029, EC 1.8.2.2). Catalysed by thiosulfate dehydrogenase: Psest_1461.
  Thiosulfate => Sulfate. Thiosulfate + 5 H2O + 8 Ferricytochrome c <=> 2 Sulfate + 8 Ferrocytochrome c + 10 H+ (R10151). Catalysed by sulfur-oxidizing protein SoxY: Psest_2057.
  Hydrogen sulfide => L-Cysteine. O-Acetyl-L-serine + Hydrogen sulfide <=> L-Cysteine + Acetate (R00897, EC 2.5.1.47). Catalysed by cysteine synthase: Psest_1855.

Modules complete in this genome
  Cysteine biosynthesis, serine => cysteine (M00021)
  Assimilatory sulfate reduction, sulfate => H2S (M00176)
